Methionine Metabolism in an organism or community that the file does not name
Subsystem of NP_bin_48_pep (JianfengLiu1/Biohydrogen_GEMs_iMeta), a genome-scale metabolic model of an organism or community that the file does not name. It holds 15 reactions and 6 genes.
The model file names no subsystems; reactions are grouped by the subsystem or pathway that their identifiers have in BiGG, VMH, KEGG or MetaCyc, so a group may be only a fragment of its pathway.

- L-Homoserine + Succinyl-CoA => O-Succinyl-L-homoserine + Coenzyme A in the cytosol. Homoserine O-succinyltransferase (EC 2.3.1.46), no gene assigned. Rhea http://identifiers.org/rhea/22008,http://identifiers.org/rhea/22009,http://identifiers.org/rhea/22010,http://identifiers.org/rhea/22011.
- Hydrogen sulfide + O-Succinyl-L-homoserine => L-Homocysteine + Succinate in the cytosol. O succinylhomoserine lyase  H2S (EC 2.5.1.-, 2.5.1.48), no gene assigned. Rhea http://identifiers.org/rhea/27826,http://identifiers.org/rhea/27827,http://identifiers.org/rhea/27828,http://identifiers.org/rhea/27829.
- S-Adenosyl-L-homocysteine + H2O <=> Adenosine + L-Homocysteine in the cytosol. Adenosylhomocysteinase (EC 3.3.1.1), no gene assigned. Rhea 21708, 21709; KEGG R00192; MetaNetX MNXR95492.
- L-Homocysteine + L-Serine => L-Cystathionine + H2O in the cytosol. Cystathionine beta synthase (EC 4.2.1.22), no gene assigned. Rhea 10112, 10113; KEGG R01290; MetaNetX MNXR97019.
- L-Cystathionine + H2O => L-Homocysteine + Ammonium + Pyruvate in the cytosol. Cystathionine b-lyase (EC 4.4.1.8), encoded by NP_bin_48_GM000783. Rhea 13965, 13966; KEGG R01286; MetaNetX MNXR96469.
- S-Adenosyl-L-methionine + L-Homocysteine => S-Adenosyl-L-homocysteine + H+ + L-Methionine in the cytosol. Homocysteine S-methyltransferase (EC 2.1.1.10), encoded by NP_bin_48_GM000608. Rhea 21820, 21821; KEGG R00650; MetaNetX MNXR100577.
- S-Adenosyl-L-homocysteine + H2O => Adenine + S-Ribosyl-L-homocysteine in the cytosol. S-adenosylhomocysteine nucleosidase (EC 3.2.2.9), encoded by NP_bin_48_GM000493. Rhea 17805, 17806; KEGG R00194; MetaNetX MNXR95625.
- S-Ribosyl-L-homocysteine => 4,5-dihydroxy-2,3-pentanedione + L-Homocysteine in the cytosol. S-ribosylhomocysteine cleavage enzyme (EC 4.4.1.21), encoded by NP_bin_48_GM001162. Rhea 17753, 17754; KEGG R01291; MetaNetX MNXR104026.
- 4,5-dihydroxy-2,3-pentanedione => H2O + 4-hydroxy-5-methyl-3(2H)-furanone in the cytosol. 4,5-dihydroxy-2,3-pentanedione cyclization (spontaneous), spontaneous (no gene). MetaNetX MNXR97441.
- 5-Methyltetrahydrofolate + L-Homocysteine => H+ + L-Methionine + 5,6,7,8-Tetrahydrofolate in the cytosol. Methionine synthase (EC 2.1.1.13), no gene assigned. Rhea 11172, 11173; KEGG R00946; MetaNetX MNXR101481.
- Hydrogen peroxide + L-Methionine => H2O + L-Methionine Sulfoxide in the cytosol. Methionine oxidation (spontaneous), spontaneous (no gene). MetaNetX MNXR101479.
- L-Methionine Sulfoxide + Reduced thioredoxin => H2O + L-Methionine + Oxidized thioredoxin in the cytosol. L-methionine-S-oxide reductase (EC 1.8.4.13, 1.8.4.14), encoded by NP_bin_48_GM000789. KEGG R02025; MetaNetX MNXR101484.
- Hydrogen peroxide + L-Methionine => H2O + L-methionine-R-sulfoxide in the cytosol. Methionine oxidation 2 (spontaneous), spontaneous (no gene). MetaNetX MNXR138590.
- L-methionine-R-sulfoxide + Reduced thioredoxin => H2O + L-Methionine + Oxidized thioredoxin in the cytosol. L-methionine-R-sulfoxide reductase (EC 1.8.4.14), encoded by NP_bin_48_GM000789. KEGG R07608; MetaNetX MNXR138594.
- L-Homocysteine + 5 Methyltetrahydropteroyltri L glutamate C25H36N8O12 <=> Tetrahydropteroyltri L glutamate C24H34N8O12 + L-Methionine in the cytosol. MS_1, encoded by NP_bin_48_GM000162.